Model Exported from COBRA Toolbox (emilpaulitz/PCM): Water-water cycle (part 17 of 17)
Organism: an organism or community that the file does not name
8 reactions and 67 genes.

(continued) ATSah_0_1G47530 and ATSah_0_1G50100 and ATSah_0_2G46910 and ATSah_0_4G20600 and ATSah_0_4G37200 and ATSah_0_5G62160 and AtCg00510 and AtCg00630 and AtCg01060) or (ATSah_0_CG10580 and ATSah_0_CG10650 and ATSah_0_1G12040 and ATSah_0_1G17180 and ATSah_0_1G37070 and ATSah_0_1G37990 and ATSah_0_1G47530 and ATSah_0_1G50100 and ATSah_0_2G46910 and ATSah_0_4G20600 and ATSah_0_4G37200 and ATSah_0_5G62160 and AtCg00510 and AtCg00630 and AtCg01060) or (ATSah_0_CG10510 and ATSah_0_CG10680 and ATSah_0_1G12040 and ATSah_0_1G17180 and ATSah_0_1G37070 and ATSah_0_1G37990 and ATSah_0_1G47530 and ATSah_0_1G50100 and ATSah_0_2G46910 and ATSah_0_4G20600 and ATSah_0_4G37200 and ATSah_0_5G62160 and AtCg00510 and AtCg00630 and AtCg01060) or (ATSah_0_CG10500 and ATSah_0_CG10690 and ATSah_0_1G12040 and ATSah_0_1G17180 and ATSah_0_1G37070 and ATSah_0_1G37990 and ATSah_0_1G47530 and ATSah_0_1G50100 and ATSah_0_2G46910 and ATSah_0_4G20600 and ATSah_0_4G37200 and ATSah_0_5G62160 and AtCg00510 and AtCg00630 and AtCg01060) or (ATSah_0_CG10580 and ATSah_0_CG10590 and ATSah_0_1G12040 and ATSah_0_1G17180 and ATSah_0_1G37070 and ATSah_0_1G37990 and ATSah_0_1G47530 and ATSah_0_1G50100 and ATSah_0_2G46910 and ATSah_0_4G20600 and ATSah_0_4G37200 and ATSah_0_5G62160 and AtCg00510 and AtCg00630 and AtCg01060) or (ATSah_0_CG10510 and ATSah_0_CG10640 and ATSah_0_1G12040 and ATSah_0_1G17180 and ATSah_0_1G37070 and ATSah_0_1G37990 and ATSah_0_1G47530 and ATSah_0_1G50100 and ATSah_0_2G46910 and ATSah_0_4G20600 and ATSah_0_4G37200 and ATSah_0_5G62160 and AtCg00510 and AtCg00630 and AtCg01060) or (ATSah_0_CG10500 and ATSah_0_CG10650 and ATSah_0_1G12040 and ATSah_0_1G17180 and ATSah_0_1G37070 and ATSah_0_1G37990 and ATSah_0_1G47530 and ATSah_0_1G50100 and ATSah_0_2G46910 and ATSah_0_4G20600 and ATSah_0_4G37200 and ATSah_0_5G62160 and AtCg00510 and AtCg00630 and AtCg01060) or (ATSah_0_CG10510 and ATSah_0_CG10580 and ATSah_0_1G12040 and ATSah_0_1G17180 and ATSah_0_1G37070 and ATSah_0_1G37990 and ATSah_0_1G47530 and ATSah_0_1G50100 and ATSah_0_2G46910 and ATSah_0_4G20600 and ATSah_0_4G37200 and ATSah_0_5G62160 and AtCg00510 and AtCg00630 and AtCg01060) or (ATSah_0_CG10500 and ATSah_0_CG10590 and ATSah_0_1G12040 and ATSah_0_1G17180 and ATSah_0_1G37070 and ATSah_0_1G37990 and ATSah_0_1G47530 and ATSah_0_1G50100 and ATSah_0_2G46910 and ATSah_0_4G20600 and ATSah_0_4G37200 and ATSah_0_5G62160 and AtCg00510 and AtCg00630 and AtCg01060) or (ATSah_0_CG10500 and ATSah_0_CG10510 and ATSah_0_1G12040 and ATSah_0_1G17180 and ATSah_0_1G37070 and ATSah_0_1G37990 and ATSah_0_1G47530 and ATSah_0_1G50100 and ATSah_0_2G46910 and ATSah_0_4G20600 and ATSah_0_4G37200 and ATSah_0_5G62160 and AtCg00510 and AtCg00630 and AtCg01060) or (ATSah_0_CG10220 and ATSah_0_CG10690 and ATSah_0_1G12040 and ATSah_0_1G17180 and ATSah_0_1G37070 and ATSah_0_1G37990 and ATSah_0_1G47530 and ATSah_0_1G50100 and ATSah_0_2G46910 and ATSah_0_4G20600 and ATSah_0_4G37200 and ATSah_0_5G62160 and AtCg00510 and AtCg00630 and AtCg01060) or (ATSah_0_CG10220 and ATSah_0_CG10650 and ATSah_0_1G12040 and ATSah_0_1G17180 and ATSah_0_1G37070 and ATSah_0_1G37990 and ATSah_0_1G47530 and ATSah_0_1G50100 and ATSah_0_2G46910 and ATSah_0_4G20600 and ATSah_0_4G37200 and ATSah_0_5G62160 and AtCg00510 and AtCg00630 and AtCg01060) or (ATSah_0_CG10220 and ATSah_0_CG10590 and ATSah_0_1G12040 and ATSah_0_1G17180 and ATSah_0_1G37070 and ATSah_0_1G37990 and ATSah_0_1G47530 and ATSah_0_1G50100 and ATSah_0_2G46910 and ATSah_0_4G20600 and ATSah_0_4G37200 and ATSah_0_5G62160 and AtCg00510 and AtCg00630 and AtCg01060) or (ATSah_0_CG10220 and ATSah_0_CG10510 and ATSah_0_1G12040 and ATSah_0_1G17180 and ATSah_0_1G37070 and ATSah_0_1G37990 and ATSah_0_1G47530 and ATSah_0_1G50100 and ATSah_0_2G46910 and ATSah_0_4G20600 and ATSah_0_4G37200 and ATSah_0_5G62160 and AtCg00510 and AtCg00630 and AtCg01060) or (ATSah_0_CG10680 and ATSah_0_CG10690 and ATSah_0_1G12040 and ATSah_0_1G17180 and ATSah_0_1G37070 and ATSah_0_1G37990 and ATSah_0_1G50100 and ATSah_0_2G21460 and ATSah_0_2G46910 and ATSah_0_3G25290 and ATSah_0_4G20600 and ATSah_0_5G62160 and AtCg00510 and AtCg00630 and AtCg01060) or (ATSah_0_CG10650 and ATSah_0_CG10680 and ATSah_0_1G12040 and ATSah_0_1G17180 and ATSah_0_1G37070 and ATSah_0_1G37990 and ATSah_0_1G50100 and ATSah_0_2G21460 and ATSah_0_2G46910 and ATSah_0_3G25290 and ATSah_0_4G20600 and ATSah_0_5G62160 and AtCg00510 and AtCg00630 and AtCg01060) or (ATSah_0_CG10640 and ATSah_0_CG10690 and ATSah_0_1G12040 and ATSah_0_1G17180 and ATSah_0_1G37070 and ATSah_0_1G37990 and ATSah_0_1G50100 and ATSah_0_2G21460 and ATSah_0_2G46910 and ATSah_0_3G25290 and ATSah_0_4G20600 and ATSah_0_5G62160 and AtCg00510 and AtCg00630 and AtCg01060) or (ATSah_0_CG10640 and ATSah_0_CG10650 and ATSah_0_1G12040 and ATSah_0_1G17180 and ATSah_0_1G37070 and ATSah_0_1G37990 and ATSah_0_1G50100 and ATSah_0_2G21460 and ATSah_0_2G46910 and ATSah_0_3G25290 and ATSah_0_4G20600 and ATSah_0_5G62160 and AtCg00510 and AtCg00630 and AtCg01060) or (ATSah_0_CG10590 and ATSah_0_CG10680 and ATSah_0_1G12040 and ATSah_0_1G17180 and ATSah_0_1G37070 and ATSah_0_1G37990 and ATSah_0_1G50100 and ATSah_0_2G21460 and ATSah_0_2G46910 and ATSah_0_3G25290 and ATSah_0_4G20600 and ATSah_0_5G62160 and AtCg00510 and AtCg00630 and AtCg01060) or (ATSah_0_CG10580 and ATSah_0_CG10690 and ATSah_0_1G12040 and ATSah_0_1G17180 and ATSah_0_1G37070 and ATSah_0_1G37990 and ATSah_0_1G50100 and ATSah_0_2G21460 and ATSah_0_2G46910 and ATSah_0_3G25290 and ATSah_0_4G20600 and ATSah_0_5G62160 and AtCg00510 and AtCg00630 and AtCg01060) or (ATSah_0_CG10590 and ATSah_0_CG10640 and ATSah_0_1G12040 and ATSah_0_1G17180 and ATSah_0_1G37070 and ATSah_0_1G37990 and ATSah_0_1G50100 and ATSah_0_2G21460 and ATSah_0_2G46910 and ATSah_0_3G25290 and ATSah_0_4G20600 and ATSah_0_5G62160 and AtCg00510 and AtCg00630 and AtCg01060) or (ATSah_0_CG10580 and ATSah_0_CG10650 and ATSah_0_1G12040 and ATSah_0_1G17180 and ATSah_0_1G37070 and ATSah_0_1G37990 and ATSah_0_1G50100 and ATSah_0_2G21460 and ATSah_0_2G46910 and ATSah_0_3G25290 and ATSah_0_4G20600 and ATSah_0_5G62160 and AtCg00510 and AtCg00630 and AtCg01060) or (ATSah_0_CG10510 and ATSah_0_CG10680 and ATSah_0_1G12040 and ATSah_0_1G17180 and ATSah_0_1G37070 and ATSah_0_1G37990 and ATSah_0_1G50100 and ATSah_0_2G21460 and ATSah_0_2G46910 and ATSah_0_3G25290 and ATSah_0_4G20600 and ATSah_0_5G62160 and AtCg00510 and AtCg00630 and AtCg01060) or (ATSah_0_CG10500 and ATSah_0_CG10690 and ATSah_0_1G12040 and ATSah_0_1G17180 and ATSah_0_1G37070 and ATSah_0_1G37990 and ATSah_0_1G50100 and ATSah_0_2G21460 and ATSah_0_2G46910 and ATSah_0_3G25290 and ATSah_0_4G20600 and ATSah_0_5G62160 and AtCg00510 and AtCg00630 and AtCg01060) or (ATSah_0_CG10580 and ATSah_0_CG10590 and ATSah_0_1G12040 and ATSah_0_1G17180 and ATSah_0_1G37070 and ATSah_0_1G37990 and ATSah_0_1G50100 and ATSah_0_2G21460 and ATSah_0_2G46910 and ATSah_0_3G25290 and ATSah_0_4G20600 and ATSah_0_5G62160 and AtCg00510 and AtCg00630 and AtCg01060) or (ATSah_0_CG10510 and ATSah_0_CG10640 and ATSah_0_1G12040 and ATSah_0_1G17180 and ATSah_0_1G37070 and ATSah_0_1G37990 and ATSah_0_1G50100 and ATSah_0_2G21460 and ATSah_0_2G46910 and ATSah_0_3G25290 and ATSah_0_4G20600 and ATSah_0_5G62160 and AtCg00510 and AtCg00630 and AtCg01060) or (ATSah_0_CG10500 and ATSah_0_CG10650 and ATSah_0_1G12040 and ATSah_0_1G17180 and ATSah_0_1G37070 and ATSah_0_1G37990 and ATSah_0_1G50100 and ATSah_0_2G21460 and ATSah_0_2G46910 and ATSah_0_3G25290 and ATSah_0_4G20600 and ATSah_0_5G62160 and AtCg00510 and AtCg00630 and AtCg01060) or (ATSah_0_CG10510 and ATSah_0_CG10580 and ATSah_0_1G12040 and ATSah_0_1G17180 and ATSah_0_1G37070 and ATSah_0_1G37990 and ATSah_0_1G50100 and ATSah_0_2G21460 and ATSah_0_2G46910 and ATSah_0_3G25290 and ATSah_0_4G20600 and ATSah_0_5G62160 and AtCg00510 and AtCg00630 and AtCg01060) or (ATSah_0_CG10500 and ATSah_0_CG10590 and ATSah_0_1G12040 and ATSah_0_1G17180 and ATSah_0_1G37070 and ATSah_0_1G37990 and ATSah_0_1G50100 and ATSah_0_2G21460 and ATSah_0_2G46910 and ATSah_0_3G25290 and ATSah_0_4G20600 and ATSah_0_5G62160 and AtCg00510 and AtCg00630 and AtCg01060) or (ATSah_0_CG10500 and ATSah_0_CG10510 and ATSah_0_1G12040 and ATSah_0_1G17180 and ATSah_0_1G37070 and ATSah_0_1G37990 and ATSah_0_1G50100 and ATSah_0_2G21460 and ATSah_0_2G46910 and ATSah_0_3G25290 and ATSah_0_4G20600 and ATSah_0_5G62160 and AtCg00510 and AtCg00630 and AtCg01060) or (ATSah_0_CG10220 and ATSah_0_CG10690 and ATSah_0_1G12040 and ATSah_0_1G17180 and ATSah_0_1G37070 and ATSah_0_1G37990 and ATSah_0_1G50100 and ATSah_0_2G21460 and ATSah_0_2G46910 and ATSah_0_3G25290 and ATSah_0_4G20600 and ATSah_0_5G62160 and AtCg00510 and AtCg00630 and AtCg01060) or (ATSah_0_CG10220 and ATSah_0_CG10650 and ATSah_0_1G12040 and ATSah_0_1G17180 and ATSah_0_1G37070 and ATSah_0_1G37990 and ATSah_0_1G50100 and ATSah_0_2G21460 and ATSah_0_2G46910 and ATSah_0_3G25290 and ATSah_0_4G20600 and ATSah_0_5G62160 and AtCg00510 and AtCg00630 and AtCg01060) or (ATSah_0_CG10220 and ATSah_0_CG10590 and ATSah_0_1G12040 and ATSah_0_1G17180 and ATSah_0_1G37070 and ATSah_0_1G37990 and ATSah_0_1G50100 and ATSah_0_2G21460 and ATSah_0_2G46910 and ATSah_0_3G25290 and ATSah_0_4G20600 and ATSah_0_5G62160 and AtCg00510 and AtCg00630 and AtCg01060) or (ATSah_0_CG10220 and ATSah_0_CG10510 and ATSah_0_1G12040 and ATSah_0_1G17180 and ATSah_0_1G37070 and ATSah_0_1G37990 and ATSah_0_1G50100 and ATSah_0_2G21460 and ATSah_0_2G46910 and ATSah_0_3G25290 and ATSah_0_4G20600 and ATSah_0_5G62160 and AtCg00510 and AtCg00630 and AtCg01060) or (ATSah_0_CG10680 and ATSah_0_CG10690 and ATSah_0_1G12040 and ATSah_0_1G17180 and ATSah_0_1G37070 and ATSah_0_1G37990 and ATSah_0_1G47530 and ATSah_0_1G50100 and ATSah_0_2G21460 and ATSah_0_2G46910 and ATSah_0_4G20600 and ATSah_0_5G62160 and AtCg00510 and AtCg00630 and AtCg01060) or (ATSah_0_CG10650 and ATSah_0_CG10680 and ATSah_0_1G12040 and ATSah_0_1G17180 and ATSah_0_1G37070 and ATSah_0_1G37990 and ATSah_0_1G47530 and ATSah_0_1G50100 and ATSah_0_2G21460 and ATSah_0_2G46910 and ATSah_0_4G20600 and ATSah_0_5G62160 and AtCg00510 and AtCg00630 and AtCg01060) or (ATSah_0_CG10640 and ATSah_0_CG10690 and ATSah_0_1G12040 and ATSah_0_1G17180 and ATSah_0_1G37070 and ATSah_0_1G37990 and ATSah_0_1G47530 and ATSah_0_1G50100 and ATSah_0_2G21460 and ATSah_0_2G46910 and ATSah_0_4G20600 and ATSah_0_5G62160 and AtCg00510 and AtCg00630 and AtCg01060) or (ATSah_0_CG10640 and ATSah_0_CG10650 and ATSah_0_1G12040 and ATSah_0_1G17180 and ATSah_0_1G37070 and ATSah_0_1G37990 and ATSah_0_1G47530 and ATSah_0_1G50100 and ATSah_0_2G21460 and ATSah_0_2G46910 and ATSah_0_4G20600 and ATSah_0_5G62160 and AtCg00510 and AtCg00630 and AtCg01060) or (ATSah_0_CG10590 and ATSah_0_CG10680 and ATSah_0_1G12040 and ATSah_0_1G17180 and ATSah_0_1G37070 and ATSah_0_1G37990 and ATSah_0_1G47530 and ATSah_0_1G50100 and ATSah_0_2G21460 and ATSah_0_2G46910 and ATSah_0_4G20600 and ATSah_0_5G62160 and AtCg00510 and AtCg00630 and AtCg01060) or (ATSah_0_CG10580 and ATSah_0_CG10690 and ATSah_0_1G12040 and ATSah_0_1G17180 and ATSah_0_1G37070 and ATSah_0_1G37990 and ATSah_0_1G47530 and ATSah_0_1G50100 and ATSah_0_2G21460 and ATSah_0_2G46910 and ATSah_0_4G20600 and ATSah_0_5G62160 and AtCg00510 and AtCg00630 and AtCg01060) or (ATSah_0_CG10590 and ATSah_0_CG10640 and ATSah_0_1G12040 and ATSah_0_1G17180 and ATSah_0_1G37070 and ATSah_0_1G37990 and ATSah_0_1G47530 and ATSah_0_1G50100 and ATSah_0_2G21460 and ATSah_0_2G46910 and ATSah_0_4G20600 and ATSah_0_5G62160 and AtCg00510 and AtCg00630 and AtCg01060) or (ATSah_0_CG10580 and ATSah_0_CG10650 and ATSah_0_1G12040 and ATSah_0_1G17180 and ATSah_0_1G37070 and ATSah_0_1G37990 and ATSah_0_1G47530 and ATSah_0_1G50100 and ATSah_0_2G21460 and ATSah_0_2G46910 and ATSah_0_4G20600 and ATSah_0_5G62160 and AtCg00510 and AtCg00630 and AtCg01060) or (ATSah_0_CG10510 and ATSah_0_CG10680 and ATSah_0_1G12040 and ATSah_0_1G17180 and ATSah_0_1G37070 and ATSah_0_1G37990 and ATSah_0_1G47530 and ATSah_0_1G50100 and ATSah_0_2G21460 and ATSah_0_2G46910 and ATSah_0_4G20600 and ATSah_0_5G62160 and AtCg00510 and AtCg00630 and AtCg01060) or (ATSah_0_CG10500 and ATSah_0_CG10690 and ATSah_0_1G12040 and ATSah_0_1G17180 and ATSah_0_1G37070 and ATSah_0_1G37990 and ATSah_0_1G47530 and ATSah_0_1G50100 and ATSah_0_2G21460 and ATSah_0_2G46910 and ATSah_0_4G20600 and ATSah_0_5G62160 and AtCg00510 and AtCg00630 and AtCg01060) or (ATSah_0_CG10580 and ATSah_0_CG10590 and ATSah_0_1G12040 and ATSah_0_1G17180 and ATSah_0_1G37070 and ATSah_0_1G37990 and ATSah_0_1G47530 and ATSah_0_1G50100 and ATSah_0_2G21460 and ATSah_0_2G46910 and ATSah_0_4G20600 and ATSah_0_5G62160 and AtCg00510 and AtCg00630 and AtCg01060) or (ATSah_0_CG10510 and ATSah_0_CG10640 and ATSah_0_1G12040 and ATSah_0_1G17180 and ATSah_0_1G37070 and ATSah_0_1G37990 and ATSah_0_1G47530 and ATSah_0_1G50100 and ATSah_0_2G21460 and ATSah_0_2G46910 and ATSah_0_4G20600 and ATSah_0_5G62160 and AtCg00510 and AtCg00630 and AtCg01060) or (ATSah_0_CG10500 and ATSah_0_CG10650 and ATSah_0_1G12040 and ATSah_0_1G17180 and ATSah_0_1G37070 and ATSah_0_1G37990 and ATSah_0_1G47530 and ATSah_0_1G50100 and ATSah_0_2G21460 and ATSah_0_2G46910 and ATSah_0_4G20600 and ATSah_0_5G62160 and AtCg00510 and AtCg00630 and AtCg01060) or (ATSah_0_CG10510 and ATSah_0_CG10580 and ATSah_0_1G12040 and ATSah_0_1G17180 and ATSah_0_1G37070 and ATSah_0_1G37990 and ATSah_0_1G47530 and ATSah_0_1G50100 and ATSah_0_2G21460 and ATSah_0_2G46910 and ATSah_0_4G20600 and ATSah_0_5G62160 and AtCg00510 and AtCg00630 and AtCg01060) or (ATSah_0_CG10500 and ATSah_0_CG10590 and ATSah_0_1G12040 and ATSah_0_1G17180 and ATSah_0_1G37070 and ATSah_0_1G37990 and ATSah_0_1G47530 and ATSah_0_1G50100 and ATSah_0_2G21460 and ATSah_0_2G46910 and ATSah_0_4G20600 and ATSah_0_5G62160 and AtCg00510 and AtCg00630 and AtCg01060) or (ATSah_0_CG10500 and ATSah_0_CG10510 and ATSah_0_1G12040 and ATSah_0_1G17180 and ATSah_0_1G37070 and ATSah_0_1G37990 and ATSah_0_1G47530 and ATSah_0_1G50100 and ATSah_0_2G21460 and ATSah_0_2G46910 and ATSah_0_4G20600 and ATSah_0_5G62160 and AtCg00510 and AtCg00630 and AtCg01060) or (ATSah_0_CG10220 and ATSah_0_CG10690 and ATSah_0_1G12040 and ATSah_0_1G17180 and ATSah_0_1G37070 and ATSah_0_1G37990 and ATSah_0_1G47530 and ATSah_0_1G50100 and ATSah_0_2G21460 and ATSah_0_2G46910 and ATSah_0_4G20600 and ATSah_0_5G62160 and AtCg00510 and AtCg00630 and AtCg01060) or (ATSah_0_CG10220 and ATSah_0_CG10650 and ATSah_0_1G12040 and ATSah_0_1G17180 and ATSah_0_1G37070 and ATSah_0_1G37990 and ATSah_0_1G47530 and ATSah_0_1G50100 and ATSah_0_2G21460 and ATSah_0_2G46910 and ATSah_0_4G20600 and ATSah_0_5G62160 and AtCg00510 and AtCg00630 and AtCg01060) or (ATSah_0_CG10220 and ATSah_0_CG10590 and ATSah_0_1G12040 and ATSah_0_1G17180 and ATSah_0_1G37070 and ATSah_0_1G37990 and ATSah_0_1G47530 and ATSah_0_1G50100 and ATSah_0_2G21460 and ATSah_0_2G46910 and ATSah_0_4G20600 and ATSah_0_5G62160 and AtCg00510 and AtCg00630 and AtCg01060) or (ATSah_0_CG10220 and ATSah_0_CG10510 and ATSah_0_1G12040 and ATSah_0_1G17180 and ATSah_0_1G37070 and ATSah_0_1G37990 and ATSah_0_1G47530 and ATSah_0_1G50100 and ATSah_0_2G21460 and ATSah_0_2G46910 and ATSah_0_4G20600 and ATSah_0_5G62160 and AtCg00510 and AtCg00630 and AtCg01060) or (ATSah_0_CG10680 and ATSah_0_CG10690 and ATSah_0_1G17180 and ATSah_0_1G37070 and ATSah_0_1G37990 and ATSah_0_1G50100 and ATSah_0_2G46910 and ATSah_0_3G25290 and ATSah_0_4G13720 and ATSah_0_4G20600 and ATSah_0_4G37200 and ATSah_0_5G62160 and AtCg00510 and AtCg00630 and AtCg01060).
- 2 Monodehydroascorbate <=> Ascorbate + Dehydroascorbate in the chloroplast. rxn02280 (EC 1.11.1.11), encoded by ATSah_0_1G69350 or ATSah_0_4G16770.
- Hydrogen peroxide + 2 Ascorbate => 2 H2O, water + 2 Monodehydroascorbate in the chloroplast. L-ascorbate peroxidase (EC 1.11.1.11), encoded by ATSah_0_1G69350 or ATSah_0_4G16770.